AGORA2 Acinetobacter baumannii AB900: genome-scale metabolic model of Acinetobacter baumannii AB900 (version 2.01)
AGORA2 reconstructs the metabolism of human-associated microbes: drafts from KBase/ModelSEED refined with the DEMETER pipeline (Heinken et al. 2023, PMID 36658342).

The model has 1567 reactions, 1362 metabolites and 800 genes. Metabolites by compartment: cytosol 1074, extracellular space 144, periplasm 144.

Subsystems (reactions, genes):
- Transport, periplasmatic: 314, 0
- Glycerophospholipid metabolism: 182, 24
- Exchange/demand reaction: 158, 106
- Fatty acid synthesis: 131, 29
- Nucleotide interconversion: 56, 35
- Valine, leucine, and isoleucine metabolism: 36, 45
- Cell wall biosynthesis: 35, 21
- Lipopolysaccharide biosynthesis: 30, 11
- Glycolysis/gluconeogenesis: 26, 35
- Folate metabolism: 24, 21
- Arginine and proline metabolism: 22, 28
- Methionine and cysteine metabolism: 21, 23
- Ubiquinone and other terpenoid-quinone biosynthesis: 20, 8
- Glycine, serine, alanine, and threonine metabolism: 20, 23
- Citric acid cycle: 19, 22
- NAD metabolism: 19, 19
- Reactions with no subsystem: 19, 7
- Pyruvate metabolism: 18, 25
- Peptide metabolism: 18, 6
- Phenylalanine metabolism: 18, 24
- Histidine metabolism: 17, 19
- Pentose phosphate pathway: 16, 14
- Biotin metabolism: 15, 7
- Glyoxylate and dicarboxylate metabolism: 15, 18
- Terpenoid backbone biosynthesis: 14, 8
- Purine catabolism: 13, 13
- Vitamin B12 metabolism: 13, 7
- Thiamine metabolism: 13, 15
- Vitamin B2 metabolism: 13, 12
- Butanoate metabolism: 12, 24
- Purine synthesis: 12, 10
- Benzoate degradation: 11, 17
- Tryptophan metabolism: 11, 19
- CoA synthesis: 11, 8
- Alanine and aspartate metabolism: 11, 21
- Lysine metabolism: 10, 16
- Vitamin B6 metabolism: 10, 9
- Glutamate metabolism: 10, 12
- Pyrimidine catabolism: 10, 6
- Tyrosine metabolism: 9, 15
- Pyrimidine synthesis: 9, 17
- Heme synthesis: 9, 8
- Propanoate metabolism: 8, 10
- Fatty acid oxidation: 8, 9
- Sulfur metabolism: 8, 10
- Glutathione metabolism: 7, 11
- Urea cycle: 7, 9
- Aminosugar metabolism: 7, 7
- Drug metabolism: 6, 3
- Beta-alanine metabolism: 5, 9
- Ascorbate and aldarate metabolism: 5, 4
- Unassigned: 5, 4
- Pentose and glucuronate interconversions: 4, 5
- Naphthalene degradation: 4, 2
- Others: 4, 8
- Tetrahydrobiopterin metabolism: 3, 3
- Cholesterol metabolism: 3, 2
- Fructose and mannose metabolism: 3, 4
- Nucleotide salvage pathway: 3, 2
- Inositol phosphate metabolism: 3, 1
- Nitrogen metabolism: 3, 2
- ROS detoxification: 3, 8
- Polycyclic aromatic hydrocarbon degradation: 2, 1
- Nucleotide sugar metabolism: 2, 2
- Galactose metabolism: 2, 3
- tRNA Charging: 2, 2
- Starch and sucrose metabolism: 2, 2
- Carbon fixation pathways in prokaryotes: 1, 6
- Aminobenzoate degradation: 1, 1
- Phosphonate and phosphinate metabolism: 1, 1
- Miscellaneous: 1, 2
- Biosynthesis of siderophore group nonribosomal peptides: 1, 1
- Transport, extracellular: 1, 1
- Aminophosphonate metabolism: 1, 1
- Oxidative phosphorylation: 1, 1